Lactobacillus paracasei subsp. paracasei Lpp22 (Tjmoutinho/Lactobacillus): Primary bile acid biosynthesis
Organism: Lacticaseibacillus paracasei subsp. paracasei Lpp22
6 reactions and 2 genes.
The model file names no subsystems; reactions are grouped by the subsystem or pathway that their identifiers have in BiGG, VMH, KEGG or MetaCyc, so a group may be only a fragment of its pathway.

1. chenodeoxycholoyltaurine amidohydrolase, EC 3.5.1.24, 3.5.1.74
   H2O + Taurochenodeoxycholate <-> Taurine + Chenodiol  (cytosol)
   Genes: 1256221_._3_._peg_._1418

2. Taurocholate amidohydrolase, EC 3.5.1.24
   H2O + Taurocholate <-> Taurine + Cholate  (cytosol)
   Genes: 1256221_._3_._peg_._1418

3. Glycocholate amidohydrolase, EC 3.5.1.24
   H2O + Glycocholate <-> Glycine + Cholate  (cytosol)
   Genes: 1256221_._3_._peg_._1418

4. Glycochenodeoxycholate amidohydrolase, EC 3.5.1.24
   H2O + Glycochenodeoxycholate <-> Glycine + Chenodiol  (cytosol)
   Genes: 1256221_._3_._peg_._1418

5. 3alpha,7alpha,12alpha-trihydroxy-5beta-cholanoyl-CoA:propanoyl-CoA C-acyltransferase, EC 2.3.1.176
   Propionyl-CoA + Choloyl-CoA <-> CoA + 3alpha,7alpha,12alpha-Trihydroxy-5beta-24-oxocholestanoyl-CoA  (cytosol)
   Genes: 1256221_._3_._peg_._2633

6. Propanoyl-CoA:acetyl-CoA C-acyltransferase, EC 2.3.1.176
   Propionyl-CoA + Chenodeoxycholoyl-CoA <-> CoA + 3alpha,7alpha-Dihydroxy-5beta-24-oxocholestanoyl-CoA  (cytosol)
   Genes: 1256221_._3_._peg_._2633